Generic genome-scale metabolic model of Homo sapiens (jyryu3161/troppo): Tricarboxylic acid cycle and glyoxylate/dicarboxylate metabolism
Organism: Homo sapiens
44 reactions and 50 genes.

- H+ + oxalosuccinate => AKG + CO2 in the cytosol. HMR_4111 (EC 1.1.1.42), encoded by IDH1 or IDH2. PMID 16489927, 9866202. KEGG R00268; MetaNetX MNXR105305.
- H+ + oxalosuccinate => AKG + CO2 in the mitochondria. HMR_4112 (EC 1.1.1.42), encoded by IDH1 or IDH2. PMID 16489927, 9866202. KEGG R00268; MetaNetX MNXR105305.
- AKG + H+ + thiamin-PP => 3-carboxy-1-hydroxypropyl-ThPP + CO2 in the mitochondria. HMR_4209 (EC 1.2.4.2), encoded by OGDH or DHTKD1 or OGDHL. PMID 10676873, 3207422. KEGG R00621; MetaNetX MNXR105310.
- 3-carboxy-1-hydroxypropyl-ThPP + lipoamide => S-succinyldihydrolipoamide + thiamin-PP in the mitochondria. HMR_6413 (EC 1.2.4.2), encoded by OGDH or DHTKD1 or OGDHL. PMID 10676873. KEGG R03316; MetaNetX MNXR105357, MNXR108089.
- CoA + S-succinyldihydrolipoamide <=> dihydrolipoamide + succinyl-CoA in the mitochondria. HMR_6414 (EC 2.3.1.61), encoded by DLST. PMID 8076640, 9620315. KEGG R02570; MetaNetX MNXR107585, MNXR95656.
- acetoacetate + succinyl-CoA => acetoacetyl-CoA + succinate in the mitochondria. HMR_3787 (EC 2.8.3.5), encoded by OXCT1 or OXCT2. PMID 8751852. KEGG R00410; MetaNetX MNXR102148.
- CoA + GTP + succinate <=> GDP + Pi + succinyl-CoA in the mitochondria. HMR_4147 (EC 6.2.1.4), encoded by (SUCLG1 and SUCLG2) or (SUCLA2 and SUCLG1). PMID 2943604, 3422742, 3956747, 9765291. KEGG R00432; MetaNetX MNXR104637.
- ADP + Pi + succinyl-CoA <=> ATP + CoA + succinate in the mitochondria. HMR_4152 (EC 6.2.1.5), encoded by (SUCLG1 and SUCLG2) or (SUCLA2 and SUCLG1). PMID 2943604, 3956747, 9765291. KEGG R00405; MetaNetX MNXR104635.
- fumarate + ubiquinol <=> succinate + ubiquinone in the mitochondria. HMR_4652 (EC 1.3.5.1), encoded by SDHA and SDHB and SDHC and SDHD. PMID 2843227. KEGG R02164; MetaNetX MNXR107340.
- FADH2 + fumarate <=> FAD + succinate in the mitochondria. HMR_8743 (EC 1.3.5.1), encoded by SDHA and SDHB and SDHC and SDHD. KEGG R00408; MetaNetX MNXR99636.
- AKG + CoA + NAD+ => CO2 + NADH + succinyl-CoA in the mitochondria. HMR_5297 (EC 1.2.4.2), encoded by DLD and OGDH and DLST. PMID 18004749, 18206986, 3207422. KEGG R08549; MetaNetX MNXR95655.
- AKG + H+ + lipoamide => CO2 + S-succinyldihydrolipoamide in the mitochondria. HMR_6411 (EC 1.2.4.2), encoded by OGDH or DHTKD1 or OGDHL. PMID 10676873. KEGG R01700; MetaNetX MNXR107130, MNXR95657.
- H+ + oxalosuccinate => AKG + CO2 in the peroxisome. HMR_4113 (EC 1.1.1.42), encoded by IDH1 or IDH2. PMID 16489927, 9866202. KEGG R00268; MetaNetX MNXR105305.
- ATP + citrate + CoA => acetyl-CoA + ADP + OAA + Pi in the cytosol. HMR_4149 (EC 2.3.3.8), encoded by ACLY. PMID 1371749, 7417478. KEGG R00352; MetaNetX MNXR95268.
- H+ + NADH + OAA <=> malate + NAD+ in the cytosol. HMR_4139 (EC 1.1.1.37), encoded by MDH1 or MDH1B. PMID 6625603, 7305925. KEGG R00342; MetaNetX MNXR101439.
- fumarate + H2O <=> malate in the cytosol. HMR_4408 (EC 4.2.1.2), encoded by FH. PMID 7287666. KEGG R01082; MetaNetX MNXR99705.
- fumarate + H2O <=> malate in the mitochondria. HMR_4410 (EC 4.2.1.2), encoded by FH. PMID 7287666. KEGG R01082; MetaNetX MNXR99705.
- H+ + NADH + OAA <=> malate + NAD+ in the mitochondria. HMR_4141 (EC 1.1.1.37), encoded by MDH2. PMID 6625603, 7305925. KEGG R00342; MetaNetX MNXR101439.
- citrate <=> isocitrate in the cytosol. HMR_4454 (EC 4.2.1.3), encoded by ACO1 or IREB2. PMID 15263083, 16511074. KEGG R01324; MetaNetX MNXR95384.
- isocitrate + NADP+ => AKG + CO2 + NADPH in the cytosol. HMR_0710 (EC 1.1.1.42), encoded by IDH1 or IDH2. PMID 10521434, 15173171. KEGG R00267; MetaNetX MNXR100781.
- H+ + NADPH + oxalosuccinate <=> isocitrate + NADP+ in the cytosol. HMR_4585 (EC 1.1.1.42), encoded by IDH1 or IDH2. PMID 10521434, 16489927, 9866202. KEGG R01899; MetaNetX MNXR105340.
- cis-aconitate + H2O <=> citrate in the mitochondria. HMR_4458 (EC 4.2.1.3), encoded by ACO2 or ACO1. PMID 15263083, 16511074. KEGG R01325; MetaNetX MNXR105321, MNXR95386.
- citrate + CoA + H+ <=> acetyl-CoA + H2O + OAA in the mitochondria. HMR_4145 (EC 2.3.3.1, 2.3.3.3), encoded by CS. PMID 12549038. KEGG R00351; MetaNetX MNXR96920.
- citrate <=> isocitrate in the mitochondria. HMR_4456 (EC 4.2.1.3), encoded by ACO2 or ACO1. PMID 15263083, 16511074. KEGG R01324; MetaNetX MNXR95384.
- isocitrate + NAD+ => AKG + CO2 + NADH in the mitochondria. HMR_3957 (EC 1.1.1.41), encoded by IDH3G or IDH3B or IDH3A. KEGG R00709; MetaNetX MNXR100782.
- isocitrate + NADP+ => AKG + CO2 + NADPH in the mitochondria. HMR_3958 (EC 1.1.1.42), encoded by IDH1 or IDH2. KEGG R00267; MetaNetX MNXR100781.
- H+ + NADPH + oxalosuccinate <=> isocitrate + NADP+ in the mitochondria. HMR_4586 (EC 1.1.1.42), encoded by IDH1 or IDH2. PMID 10521434, 16489927, 9866202. KEGG R01899; MetaNetX MNXR105340.
- H+ + NADH + oxalosuccinate <=> isocitrate + NAD+ in the mitochondria. HMR_4588 (EC 1.1.1.42), encoded by IDH1 or IDH2. PMID 10521434, 16489927, 18484410, 9866202. MetaNetX MNXR105341.
- cis-aconitate + H2O <=> isocitrate in the mitochondria. HMR_4589 (EC 4.2.1.3), encoded by ACO2 or ACO1. PMID 15263083, 16511074. KEGG R01900; MetaNetX MNXR105342, MNXR95387.
- citrate => acetate + OAA in the mitochondria. HMR_5294 (EC 4.1.-.-), encoded by CLYBL. PMID 11741334. KEGG R00362; MetaNetX MNXR96731.
- H+ + hydroxypyruvate + NADPH => glycerate + NADP+ in the cytosol. HMR_4465 (EC 1.1.1.79, 1.1.1.81), encoded by GRHPR. PMID 2689175, 4835376, 8120891, 9463747. KEGG R01392; MetaNetX MNXR100336.
- ATP + glycerate => 2-phospho-D-glycerate + ADP + H+ in the cytosol. HMR_8781, no gene assigned. KEGG R08572; MetaNetX MNXR100329.
- H+ + NADPH + oxalosuccinate <=> isocitrate + NADP+ in the peroxisome. HMR_4587 (EC 1.1.1.42), encoded by IDH1 or IDH2. PMID 10521434, 16489927, 9866202. KEGG R01899; MetaNetX MNXR105340.
- D-xylulose-1-phosphate <=> DHAP + glycolaldehyde in the cytosol. HMR_8773 (EC 4.1.2.13), encoded by ALDOC or ALDOB or ALDOA or LOC112694756. KEGG R01785; MetaNetX MNXR99465.
- glycolaldehyde + H2O + NAD+ => glycolate + 2 H+ + NADH in the cytosol. HMR_8775 (EC 1.2.1.4, 1.2.1.5), encoded by ALDH3B1 or ALDH3A2 or ALDH3A1 or ALDH3B2 or ALDH9A1 or ALDH7A1 or ALDH1A3. KEGG R01333; MetaNetX MNXR100065.
- H+ + hydroxypyruvate => CO2 + glycolaldehyde in the cytosol. HMR_8774, no gene assigned. KEGG R01393; MetaNetX MNXR100700.
- H+ + hydroxypyruvate => CO2 + glycolaldehyde in the mitochondria. HMR_8777, no gene assigned. KEGG R01393; MetaNetX MNXR100700.
- glycolaldehyde + H2O + NAD+ => glycolate + 2 H+ + NADH in the mitochondria. HMR_8778 (EC 1.2.1.3), encoded by ALDH3A2 or ALDH2 or ALDH1B1 or ALDH9A1 or ALDH7A1. KEGG R01333; MetaNetX MNXR100064.
- glyoxalate + H+ + NADPH => glycolate + NADP+ in the mitochondria. HMR_8779, encoded by GRHPR. KEGG R00465; MetaNetX MNXR100332.
- glyoxalate + H2O + NAD+ => 2 H+ + NADH + oxalate in the cytosol. HMR_8780 (EC 1.1.1.27), encoded by LDHB or UEVLD or LDHC or LDHAL6A or LDHD or LDHAL6B. MetaNetX MNXR100304.
- H+ + hydroxypyruvate + NADH => glycerate + NAD+ in the cytosol. HMR_8782 (EC 1.1.1.79, 1.1.1.81), encoded by GRHPR. KEGG R01388; MetaNetX MNXR100325, MNXR100701.
- 3 H+ + 2 hydroxypyruvate + NADH => NAD+ + 2 (S)-Glycerate in the cytosol. Hydroxypyruvate Reductase (NADH) (EC 1.1.1.27), encoded by (LDHB and LDHA) or LDHB or LDHA or LDHC or LDHAL6A or LDHD or LDHAL6B. PMID 14635115, 5635456. MetaNetX MNXR100701.
- NAD+ + malate <=> H+ + NADH + OAA in the peroxisome. Malate Dehydrogenase, Peroxisomal, no gene assigned. PMID 17173541. MetaNetX MNXR101439.
- citrate => acetate + OAA in the cytosol. Citrate Lyase (EC 4.1.3.6), encoded by CLYBL. PMID 11741334. MetaNetX MNXR96731.